One subsystem of AGORA 1.03 Tatumella ptyseos ATCC 33301, a genome-scale metabolic model of Tatumella ptyseos ATCC 33301: 162 reactions and 102 genes.

reaction | equation | compartment | EC | gene rule | PMID
Demand for ATP, Cytosolic | ATP + H2O → ADP + H+ + phosphate | cytosol | - | - | -
DNA replication | → DNA replication | cytosol | - | (g.206562.CDS.3552 or g.206562.CDS.1246) and g.206562.CDS.1957 and (g.206562.CDS.2698 or g.206562.CDS.2477) and unknown gene and g.206562.CDS.1770 and g.206562.CDS.1204 and g.206562.CDS.2543 and g.206562.CDS.967 and unknown genes and g.206562.CDS.3029 and g.206562.CDS.3397 and g.206562.CDS.1874 and g.206562.CDS.893 and unknown genes and g.206562.CDS.1914 and unknown gene and g.206562.CDS.2202 and g.206562.CDS.1605 and unknown gene and g.206562.CDS.7 and g.206562.CDS.2492 | -
Protein biosynthesis | → Protein biosynthesis | cytosol | - | g.206562.CDS.3634 and g.206562.CDS.2364 and g.206562.CDS.524 and g.206562.CDS.247 and g.206562.CDS.2967 and g.206562.CDS.1248 and g.206562.CDS.337 and g.206562.CDS.3230 and (g.206562.CDS.2922 or g.206562.CDS.2326) and g.206562.CDS.2009 and g.206562.CDS.3402 and g.206562.CDS.3399 and g.206562.CDS.3369 and g.206562.CDS.1031 and g.206562.CDS.710 and g.206562.CDS.184 and unknown gene and g.206562.CDS.472 and g.206562.CDS.2309 and g.206562.CDS.3265 and g.206562.CDS.3024 and g.206562.CDS.2 and g.206562.CDS.2986 and g.206562.CDS.3633 and g.206562.CDS.3512 and g.206562.CDS.1127 and g.206562.CDS.3003 and g.206562.CDS.1551 and g.206562.CDS.2065 and g.206562.CDS.1131 and g.206562.CDS.2894 and unknown gene and g.206562.CDS.3254 and g.206562.CDS.2317 and g.206562.CDS.414 and g.206562.CDS.2460 and g.206562.CDS.2531 and g.206562.CDS.473 and g.206562.CDS.3529 and g.206562.CDS.2203 and g.206562.CDS.3180 and g.206562.CDS.3019 and g.206562.CDS.3334 and g.206562.CDS.2939 and unknown gene and g.206562.CDS.3289 and g.206562.CDS.3089 and g.206562.CDS.2329 and g.206562.CDS.2515 and g.206562.CDS.3088 and g.206562.CDS.2445 and g.206562.CDS.1168 and unknown gene and g.206562.CDS.1928 and g.206562.CDS.2664 and g.206562.CDS.781 and unknown gene and g.206562.CDS.3297 and g.206562.CDS.3296 and g.206562.CDS.1410 and g.206562.CDS.2369 and g.206562.CDS.3047 and g.206562.CDS.3082 and g.206562.CDS.3535 and g.206562.CDS.747 and g.206562.CDS.833 and g.206562.CDS.2966 and g.206562.CDS.125 and g.206562.CDS.933 and g.206562.CDS.1987 and g.206562.CDS.497 and g.206562.CDS.2176 and g.206562.CDS.2767 and g.206562.CDS.3610 and (g.206562.CDS.3579 or g.206562.CDS.1328) and g.206562.CDS.911 and unknown gene | -
RNA transcription | → RNA transcription | cytosol | - | g.206562.CDS.2780 and g.206562.CDS.2343 and g.206562.CDS.3588 and g.206562.CDS.1450 and unknown gene and g.206562.CDS.2426 and g.206562.CDS.2870 and g.206562.CDS.765 and g.206562.CDS.140 and g.206562.CDS.511 and unknown gene and g.206562.CDS.3466 and g.206562.CDS.1235 | -
Boundary reactions, cytosol, leaves the system: 5-deoxyribose; 5-Methylthio-D-ribose; 5-Deoxyadenosine; L-homocysteine.
Boundary reactions, cytosol, both ways: 4,5-dihydroxy-2,3-pentanedione; Produced biomass.
Boundary reactions, extracellular space, both ways: 2-Hydroxyphenylacetate; L-dopa; 3-methyl-2-oxopentanoate; 5-hydroxy-L-tryptophan; acetate; acetaldehyde; N-acetyl-D-glucosamine; (R)-Acetoin; Adenosine; 2-Oxoglutarate; D-alanine; L-alanine; L-alanyl-L-aspartate; L-alanyl-L-glutamine; L-alanyl-L-glutamate; L-alanylglycine; L-alanyl-L-histidine; L-alanyl-L-leucine; L-alanyl-L-threonine; Allantoin; L-arabinose; Arbutin; L-argininium(1+); L-asparagine; L-aspartate(1-); calcium(2+); Cadmium; cellobiose; L-cysteinylglycine; Choline; Citrate; Chloride; carbon dioxide; Co2+; cytosine; Cu2+; L-cysteine; Cytidine; 2-deoxyadenosine; Deoxycytidine; Deoxyguanosine; Deoxyinosine; dopaminium(1+); 2-deoxy-D-ribose; Deoxyuridine; etha; ethanol; Fe2+; Fe3+; Ferrichrome; Folate; Formate; D-Fructose; D-Galactose; galactitol; D-Glucosamine; glycolaldehyde; D-glucose; D-gluconate; L-glutamine; L-glutamate(1-); Glycine; Glycyl-L-asparagine; Glycyl-L-aspartate; glycine betaine; Glycerol; Glycerol 3-phosphate; Gly-Cys; Glycyl-L-glutamine; Glycyl-L-glutamate; Glycylleucine; Glycyl-L-methionine; Glycylphenylalanine; Glycylproline; Glycyl-L-tyrosine; Guanosine; Reduced glutathione; Guanine; proton; Water; Hydrogen sulfide; Hg2+; L-histidine; histamium; Hypoxanthine; L-Idonate; L-isoleucine; indole-3-acetate; Inosine; potassium; (R)-lactate; (S)-lactate; L-leucine; L-lysinium(1+); (S)-malate(2-); Maltose; Maltohexaose; maltotriose; D-Mannose; D-Methionine; L-methionine; L-methionyl-L-alanine; L-methionine-R-sulfoxide; L-Methionine Sulfoxide; magnesium; Mn2+; D-Mannitol; Menaquinone 7; Sodium; Nicotinate; Ammonium; NMN; Nitrite; Nitrate; O2; Ornithine; Lead; L-phenylalanine; hydrogenphosphate; (R)-Pantothenate; propionate; Diphosphate; L-proline; Putrescine; Pyridoxamine; Pyridoxal; Pyridoxine; D-ribose; Salicin; D-glucitol; D-serine; L-serine; sulfate; Spermidine; serotonin(1+); Succinate; Sucrose; Thiamin; L-threonine; Thymidine; Trehalose; L-tryptophan; tryptaminium; thiosulfate(2-); tyraminium; L-tyrosine; uracil; Uridine; L-valine; Xanthine.
Boundary reactions, extracellular space, both ways: aldehydo-D-xylose; Zinc.

Genes: g.206562.CDS.3552, g.206562.CDS.1246, g.206562.CDS.1957, g.206562.CDS.2698, g.206562.CDS.2477, g.206562.CDS.1770, g.206562.CDS.1204, g.206562.CDS.2543, g.206562.CDS.967, g.206562.CDS.3029, g.206562.CDS.3397, g.206562.CDS.1874, g.206562.CDS.893, g.206562.CDS.1914, g.206562.CDS.2202, g.206562.CDS.1605, g.206562.CDS.7, g.206562.CDS.2492, g.206562.CDS.3634, g.206562.CDS.2364, g.206562.CDS.524, g.206562.CDS.247, g.206562.CDS.2967, g.206562.CDS.1248, g.206562.CDS.337, g.206562.CDS.3230, g.206562.CDS.2922, g.206562.CDS.2326, g.206562.CDS.2009, g.206562.CDS.3402, g.206562.CDS.3399, g.206562.CDS.3369, g.206562.CDS.1031, g.206562.CDS.710, g.206562.CDS.184, g.206562.CDS.472, g.206562.CDS.2309, g.206562.CDS.3265, g.206562.CDS.3024, g.206562.CDS.2, g.206562.CDS.2986, g.206562.CDS.3633, g.206562.CDS.3512, g.206562.CDS.1127, g.206562.CDS.3003, g.206562.CDS.1551, g.206562.CDS.2065, g.206562.CDS.1131, g.206562.CDS.2894, g.206562.CDS.3254, g.206562.CDS.2317, g.206562.CDS.414, g.206562.CDS.2460, g.206562.CDS.2531, g.206562.CDS.473, g.206562.CDS.3529, g.206562.CDS.2203, g.206562.CDS.3180, g.206562.CDS.3019, g.206562.CDS.3334, g.206562.CDS.2939, g.206562.CDS.3289, g.206562.CDS.3089, g.206562.CDS.2329, g.206562.CDS.2515, g.206562.CDS.3088, g.206562.CDS.2445, g.206562.CDS.1168, g.206562.CDS.1928, g.206562.CDS.2664, g.206562.CDS.781, g.206562.CDS.3297, g.206562.CDS.3296, g.206562.CDS.1410, g.206562.CDS.2369, g.206562.CDS.3047, g.206562.CDS.3082, g.206562.CDS.3535, g.206562.CDS.747, g.206562.CDS.833, g.206562.CDS.2966, g.206562.CDS.125, g.206562.CDS.933, g.206562.CDS.1987, g.206562.CDS.497, g.206562.CDS.2176, g.206562.CDS.2767, g.206562.CDS.3610, g.206562.CDS.3579, g.206562.CDS.1328, g.206562.CDS.911, g.206562.CDS.2780, g.206562.CDS.2343, g.206562.CDS.3588, g.206562.CDS.1450, g.206562.CDS.2426, g.206562.CDS.2870, g.206562.CDS.765, g.206562.CDS.140, g.206562.CDS.511, g.206562.CDS.3466, g.206562.CDS.1235

Subsystem: Exchange/demand reaction